De Novo Triacylglycerol Biosynthesis TG(16:0/18:4(6Z,9Z,12Z,15Z)/20:3(8Z,11Z,14Z)) (SMP0032752, PW033652)

Organism: Homo sapiens
Category: Metabolite Pathway / Metabolic

Description
A triglyceride (TG, triacylglycerol, TAG, or triacylglyceride) is an ester derived from glycerol and three fatty acids. Triglycerides are the main constituents of body fat in humans and other animals, as well as vegetable fat. They are also present in the blood to enable the bidirectional transference of adipose fat and blood glucose from the liver, and are a major component of human skin oils. (Wikipedia) De novo biosynthesis of triglycerides is also known as the phosphatidic acid pathway, and it is mainly associated with the liver and adipose tissue. All membrane-localized enzymes are coloured dark green in the image. First, dihydroxyacetone phosphate (or glycerone phosphate) from glycolysis is used by the cytosolic enzyme glycerol-3-phosphate dehydrogenase [NAD(+)] to synthesize sn-glycerol 3-phosphate. Second, the mitochondrial outer membrane enzyme glycerol-3-phosphate acyltransferase esterifies an acyl-group to the sn-1 position of sn-glycerol 3-phosphate to form 1-acyl-sn-glycerol 3-phosphate (lysophosphatidic acid or LPA). The next three steps are localized to the endoplasmic reticulum membrane. The enzyme 1-acyl-sn-glycerol-3-phosphate acyltransferase converts LPA into phosphatidic acid (1,2-diacyl-sn-glycerol 3-phosphate) by esterifying an acyl-group to the sn-2 position of the glycerol backbone. Next, magnesium-dependent phosphatidate phosphatase catalyzes the conversion of phosphatidic acid into diacylglycerol. Last, the enzyme diacylglycerol O-acyltransferase synthesizes triacylglycerol from diacylglycerol and a fatty acyl-CoA.

Steps
1. NADH + Dihydroxyacetone phosphate + Hydrogen Ion => NAD + Glycerol 3-phosphate; catalyst: Glycerol-3-phosphate dehydrogenase [NAD(+)], cytoplasmic (GPD1)
2. Palmityl-CoA + Glycerol 3-phosphate => Coenzyme A + LPA(16:0/0:0); catalyst: Glycerol-3-phosphate acyltransferase 1, mitochondrial (GPAM)
3. LPA(16:0/0:0) + Stearidonoyl-CoA => Coenzyme A + PA(16:0/18:4(6Z,9Z,12Z,15Z)); catalyst: 1-acyl-sn-glycerol-3-phosphate acyltransferase alpha (AGPAT1)
4. PA(16:0/18:4(6Z,9Z,12Z,15Z)) + Water => DG(16:0/18:4(6Z,9Z,12Z,15Z)/0:0) + Phosphate; catalyst: Phosphatidate phosphatase LPIN1 (LPIN1)
5. DG(16:0/18:4(6Z,9Z,12Z,15Z)/0:0) + Dihomo-gamma-Linolenoyl-CoA => Coenzyme A + TG(16:0/18:4(6Z,9Z,12Z,15Z)/20:3(8Z,11Z,14Z)); catalyst: Diacylglycerol O-acyltransferase 1 (DGAT1)

Linked pathways
Glycolysis via Dihydroxyacetone phosphate

Proteins
Glycerol-3-phosphate acyltransferase 1, mitochondrial (GPAM, Q9HCL2); Glycerol-3-phosphate dehydrogenase [NAD(+)], cytoplasmic (GPD1, P21695); 1-acyl-sn-glycerol-3-phosphate acyltransferase alpha (AGPAT1, Q99943); Diacylglycerol O-acyltransferase 1 (DGAT1, O75907); Phosphatidate phosphatase LPIN1 (LPIN1, Q14693)

Metabolites
Coenzyme A; DG(16:0/18:4(6Z,9Z,12Z,15Z)/0:0); Dihomo-gamma-Linolenoyl-CoA; Dihydroxyacetone phosphate; Glycerol 3-phosphate; Hydrogen Ion; LPA(16:0/0:0); NAD; NADH; PA(16:0/18:4(6Z,9Z,12Z,15Z)); Palmityl-CoA; Phosphate; Stearidonoyl-CoA; TG(16:0/18:4(6Z,9Z,12Z,15Z)/20:3(8Z,11Z,14Z)); Water

References
PMID 18238778, PMID 21873652, PMID 16214399, PMID 8944226, PMID 24549054, PMID 7772607, PMID 14702039, PMID 17974005